Pichia stipitis (ModelSEED/ModelSEEDDatabase): genome-scale metabolic model of Scheffersomyces stipitis
File iSS884.xml in the GitHub repository ModelSEED/ModelSEEDDatabase.

The model has 1376 reactions, 2228 metabolites and 0 genes. Metabolites by compartment: c 1701, m 284, p 125, e 62, b 56.

Subsystems (reactions, genes):
- Mitochondrial transport: 106, 0
- Fatty acid biosynthesis: 83, 0
- Purine metabolism: 70, 0
- Exchange reaction: 55, 0
- Transport, plasma membrane: 52, 0
- Fatty acid metabolism: 48, 0
- Aminoacyl-tRNA biosynthesis: 46, 0
- Reactions with no subsystem: 44, 0
- Sphingolipid metabolism: 43, 0
- Pyrimidine metabolism: 43, 0
- Glycerophospholipid metabolism: 41, 0
- Pyruvate metabolism: 34, 0
- N-Glycan biosynthesis: 33, 0
- Steroid biosynthesis: 32, 0
- Cysteine and methionine metabolism: 31, 0
- Nicotinate and nicotinamide metabolism: 26, 0
- Valine, leucine and isoleucine degradation: 25, 0
- Arginine and proline metabolism: 24, 0
- Peroxisomal transport: 23, 0
- Alanine, aspartate and glutamate metabolism: 22, 0
- Inositol phosphate metabolism: 20, 0
- Valine, leucine and isoleucine biosynthesis: 19, 0
- Metabolic pathways: 18, 0
- Tryptophan metabolism: 18, 0
- Folate biosynthesis: 18, 0
- Biosynthesis of very long fatty acids: 17, 0
- Glycine, serine and threonine metabolism: 17, 0
- Citrate cycle (TCA cycle): 17, 0
- Histidine metabolism: 16, 0
- Phenylalanine, tyrosine and tryptophan biosynthesis: 16, 0
- Glutathione metabolism: 16, 0
- Porphyrin and chlorophyll metabolism: 15, 0
- Glycerolipid metabolism: 14, 0
- Pentose phosphate pathway: 14, 0
- Pantothenate and CoA biosynthesis: 13, 0
- Lysine degradation: 13, 0
- Glycolysis / Gluconeogenesis: 13, 0
- One carbon pool by folate: 13, 0
- Starch and sucrose metabolism: 13, 0
- Biosynthesis of unsaturated fatty acids: 12, 0
- Fructose and mannose metabolism: 11, 0
- Terpenoid backbone biosynthesis: 11, 0
- Oxidative phosphorylation: 11, 0
- Riboflavin metabolism: 10, 0
- Lysine biosynthesis: 10, 0
- Amino sugar and nucleotide sugar metabolism: 9, 0
- Ubiquinone and other terpenoid-quinone biosynthesis: 9, 0
- beta-Alanine metabolism: 9, 0
- Glycosylphosphatidylinositol(GPI)-anchor biosynthesis: 9, 0
- Pentose and glucuronate interconversions: 8, 0
- Polyphosphate metabolism: 7, 0
- Glyoxylate and dicarboxylate metabolism: 6, 0
- Sulfur metabolism: 6, 0
- Lipoic acid metabolism: 6, 0
- Thiamine metabolism: 6, 0
- Tyrosine metabolism: 5, 0
- Pyridoxine (vitamin B6) metabolism: 4, 0
- Propanoate metabolism: 4, 0
- Biotin metabolism: 4, 0
- Taurine and hypotaurine metabolism: 3, 0
- Degradation of unsatured fatty acids: 3, 0
- Phenylalanine metabolism: 3, 0
- Galactose metabolism: 3, 0
- Flavonoid biosynthesis: 2, 0
- Nitrogen metabolism: 2, 0
- general reaction: 2, 0
- High-mannose type N-glycan biosynthesis: 2, 0
- Ether lipid metabolism: 2, 0
- Peroxisomal Transport: 2, 0
- Ascorbate and aldarate metabolism: 1, 0
- alpha-Linolenic acid metabolism: 1, 0
- Synthesis of unsaturated fatty acids: 1, 0
- Steroid hormone biosynthesis: 1, 0
- Tropane, piperidine and pyridine alkaloid biosynthesis: 1, 0
- Modification in tRNA: 1, 0
- Glycan biosynthesis: 1, 0
- Synthesis and degradation of ketone bodies: 1, 0
- Other glycan degradation: 1, 0
- Arachidonic acid metabolism: 1, 0
- tRNA Processing: 1, 0
- Butanoate metabolism: 1, 0
- Transport reaction: 1, 0
- Biomass: 1, 0

Biomass reaction Biomass formation: 39.92 ATP + 39.92 H2O + 1.798 1,3-beta-D-Glucan + 0.0102 alpha,alpha-Trehalose + 0.178 Glycogen + 0.078 AMP + 0.496 L-Alanine + 0.447 L-Glutamate + 0.1 L-Aspartate + 0.1783 L-Arginine + 0.0719 L-Asparagine + 0.447 L-Glutamine + 0.0258 L-Ornithine + 0.141 L-Proline + 0.2 L-Lysine + 0.186 Glycine + 0.166 L-Valine + 0.0799 L-Leucine + 0.138 L-Isoleucine + 0.0315 L-Phenylalanine + 0.033 L-Tyrosine + 0.1359 L-Serine + 0.0483 L-Tryptophan + 0.128 L-Threonine + 0.0415 L-Cysteine + 0.1577 L-Methionine + 0.05469 GMP + 0.0063 dGMP + 0.009 dAMP + 0.0781 UMP + 0.0545 CMP + 0.0063 dCMP + 0.009 dTMP + 0.0179 (9Z,12Z,15Z)-Octadecatrienoic acid + 0.143 L-Histidine + 0.0119 Hexadecanoic acid + 0.0029 Octadecanoic acid + 0.0043 (9Z)-Hexadecenoic acid + 0.0199 (9Z)-Octadecenoic acid + 0.0218 (9Z,12Z)-Octadecadienoic acid + 0.001 1,2-Diacyl-sn-glycerol 3-phosphate + 0.001 Phosphatidylserine + 0.002 Cardiolipin + 0.064 Phosphatidylethanolamine + 0.116 Phosphatidylcholine + 0.003 1-Phosphatidyl-D-myo-inositol + 0.002 Zymosterol + 0.0388 Ergosterol + 0.0007 Episterol + 0.0007 Fecosterol + 0.0002 Lanosterol => 39.92 ADP + 39.92 Orthophosphate + Biomass